PROTOCATECHUATE-ORTHO-CLEAVAGE-PWY, PWY-5431, PWY-2504, PWY-5181, PWY-5183 in an organism or community that the file does not name
Subsystem of Generated from BioCyc Pathway/Genome Database (bernardnguyen/RetSynth), a genome-scale metabolic model of an organism or community that the file does not name. It holds 3 reactions and 7 genes.

reaction | equation | compartment | EC | gene rule | PMID
Protocatechuate:oxygen 3,4-oxidoreductase (decyclizing) | oxygen + protocatechuate → 2 H+ + 3-carboxy-cis,cis-muconate | CCO-CYTOSOL | 1.13.11.3 | (G-10853 and G-10854) or (G-2285 and G-2286) | -
5.5.1.2-RXN | H+ + 3-carboxy-cis,cis-muconate → (2-carboxy-2,5-dihydro-5-oxofuran-2-yl)-acetate | CCO-CYTOSOL | 5.5.1.2 | (G-10852) or (G-2287) | -
4-CARBOXYMUCONOLACTONE-DECARBOXYLASE-RXN | H+ + (2-carboxy-2,5-dihydro-5-oxofuran-2-yl)-acetate → CO2 + (4,5-dihydro-5-oxofuran-2-yl)-acetate | CCO-CYTOSOL | 4.1.1.44 | G-2288 | -